Pathway: Lysine biosynthesis - Shewanella sp. WE21
KEGG pathway shew00300
Organism: Shewanella sp. WE21 (Prokaryotes > Bacteria > other Gammaproteobacteria > Shewanella)
Derived from the reference map by orthology, which does not show that the pathway is active here.
Class: Metabolism > Amino acid metabolism

Lysine biosynthesis, succinyl-DAP pathway, aspartate => lysine (module M00016, complete in this genome):
1) L-Aspartate => 4-Phospho-L-aspartate. ATP + L-Aspartate <=> ADP + 4-Phospho-L-aspartate (R00480, EC 2.7.2.4). Catalysed by aspartate kinase: CKQ84_04275, CKQ84_14420; bifunctional aspartokinase / homoserine dehydrogenase 1: CKQ84_01435; bifunctional aspartokinase / homoserine dehydrogenase 2: CKQ84_11115.
2) 4-Phospho-L-aspartate => L-Aspartate 4-semialdehyde. L-Aspartate 4-semialdehyde + Orthophosphate + NADP+ <=> 4-Phospho-L-aspartate + NADPH + H+ (R02291, EC 1.2.1.11). Catalysed by aspartate-semialdehyde dehydrogenase: CKQ84_16585.
3) L-Aspartate 4-semialdehyde => (2S,4S)-4-Hydroxy-2,3,4,5-tetrahydrodipicolinate. L-Aspartate 4-semialdehyde + Pyruvate <=> (2S,4S)-4-Hydroxy-2,3,4,5-tetrahydrodipicolinate + H2O (R10147, EC 4.3.3.7). Catalysed by 4-hydroxy-tetrahydrodipicolinate synthase: CKQ84_17635, CKQ84_18680.
4) (2S,4S)-4-Hydroxy-2,3,4,5-tetrahydrodipicolinate => 2,3,4,5-Tetrahydrodipicolinate. 2,3,4,5-Tetrahydrodipicolinate + NAD+ + H2O <=> (2S,4S)-4-Hydroxy-2,3,4,5-tetrahydrodipicolinate + NADH + H+ (R04198, EC 1.17.1.8). Catalysed by 4-hydroxy-tetrahydrodipicolinate reductase: CKQ84_13260. Alternatively: 2,3,4,5-Tetrahydrodipicolinate + NADP+ + H2O <=> (2S,4S)-4-Hydroxy-2,3,4,5-tetrahydrodipicolinate + NADPH + H+ (R04199, EC 1.17.1.8). Catalysed by 4-hydroxy-tetrahydrodipicolinate reductase: CKQ84_13260.
5) 2,3,4,5-Tetrahydrodipicolinate => N-Succinyl-2-L-amino-6-oxoheptanedioate. Succinyl-CoA + 2,3,4,5-Tetrahydrodipicolinate + H2O <=> CoA + N-Succinyl-2-L-amino-6-oxoheptanedioate (R04365, EC 2.3.1.117). Catalysed by 2,3,4,5-tetrahydropyridine-2,6-dicarboxylate N-succinyltransferase: dapD (CKQ84_00525).
6) N-Succinyl-2-L-amino-6-oxoheptanedioate <=> N-Succinyl-LL-2,6-diaminoheptanedioate. N-Succinyl-LL-2,6-diaminoheptanedioate + 2-Oxoglutarate <=> N-Succinyl-2-L-amino-6-oxoheptanedioate + L-Glutamate (R04475, EC 2.6.1.17). Catalysed by acetylornithine/N-succinyldiaminopimelate aminotransferase: CKQ84_04465.
7) N-Succinyl-LL-2,6-diaminoheptanedioate => LL-2,6-Diaminoheptanedioate. N-Succinyl-LL-2,6-diaminoheptanedioate + H2O <=> Succinate + LL-2,6-Diaminoheptanedioate (R02734, EC 3.5.1.18). Catalysed by succinyl-diaminopimelate desuccinylase: dapE (CKQ84_20660).
8) LL-2,6-Diaminoheptanedioate <=> meso-2,6-Diaminoheptanedioate (R02735, EC 5.1.1.7). Catalysed by diaminopimelate epimerase: CKQ84_05555.
9) meso-2,6-Diaminoheptanedioate => L-Lysine. meso-2,6-Diaminoheptanedioate <=> L-Lysine + CO2 (R00451, EC 4.1.1.20). Catalysed by diaminopimelate decarboxylase: lysA (CKQ84_05560).

Further reactions:
* meso-2,6-Diaminoheptanedioate => UDP-N-acetylmuramoyl-L-alanyl-gamma-D-glutamyl-meso-2,6-diaminopimelate. ATP + UDP-N-acetylmuramoyl-L-alanyl-D-glutamate + meso-2,6-Diaminoheptanedioate <=> ADP + Orthophosphate + UDP-N-acetylmuramoyl-L-alanyl-gamma-D-glutamyl-meso-2,6-diaminopimelate (R02788, EC 6.3.2.13). Catalysed by UDP-N-acetylmuramoyl-L-alanyl-D-glutamate--2,6-diaminopimelate ligase: CKQ84_10355.
* UDP-N-acetylmuramoyl-L-alanyl-gamma-D-glutamyl-meso-2,6-diaminopimelate => UDP-N-acetylmuramoyl-L-alanyl-D-glutamyl-6-carboxy-L-lysyl-D-alanyl-D-alanine. ATP + UDP-N-acetylmuramoyl-L-alanyl-gamma-D-glutamyl-meso-2,6-diaminopimelate + D-Alanyl-D-alanine <=> ADP + Orthophosphate + UDP-N-acetylmuramoyl-L-alanyl-D-glutamyl-6-carboxy-L-lysyl-D-alanyl-D-alanine (R04617, EC 6.3.2.10). Catalysed by UDP-N-acetylmuramoyl-tripeptide--D-alanyl-D-alanine ligase: CKQ84_10360.
* L-Homoserine <=> L-Aspartate 4-semialdehyde. L-Homoserine + NAD+ <=> L-Aspartate 4-semialdehyde + NADH + H+ (R01773, EC 1.1.1.3). Catalysed by bifunctional aspartokinase / homoserine dehydrogenase 1: CKQ84_01435; bifunctional aspartokinase / homoserine dehydrogenase 2: CKQ84_11115.
* L-Homoserine <=> L-Aspartate 4-semialdehyde. L-Homoserine + NADP+ <=> L-Aspartate 4-semialdehyde + NADPH + H+ (R01775, EC 1.1.1.3). Catalysed by bifunctional aspartokinase / homoserine dehydrogenase 1: CKQ84_01435; bifunctional aspartokinase / homoserine dehydrogenase 2: CKQ84_11115.

Compounds on the reference map, across all species:
Acetyl-CoA; 2-Oxoglutarate; L-Lysine; L-Aspartate; L-Homoserine; 2-Oxoadipate; L-Aspartate 4-semialdehyde; N6-(L-1,3-Dicarboxypropyl)-L-lysine; LL-2,6-Diaminoheptanedioate; meso-2,6-Diaminoheptanedioate; L-2-Aminoadipate; (R)-2-Hydroxybutane-1,2,4-tricarboxylate; 4-Phospho-L-aspartate; L-2-Amino-6-oxoheptanedioate; 2,3,4,5-Tetrahydrodipicolinate; (Z)-But-1-ene-1,2,4-tricarboxylate; L-2-Aminoadipate 6-semialdehyde; N6-Acetyl-LL-2,6-diaminoheptanedioate; N-Succinyl-LL-2,6-diaminoheptanedioate; N-Succinyl-2-L-amino-6-oxoheptanedioate; UDP-N-acetylmuramoyl-L-alanyl-gamma-D-glutamyl-meso-2,6-diaminopimelate; UDP-N-acetylmuramoyl-L-alanyl-D-glutamyl-6-carboxy-L-lysyl-D-alanyl-D-alanine; alpha-Aminoadipoyl-S-acyl enzyme; N-Acetyl-L-2-amino-6-oxopimelate; L-2-Aminoadipate adenylate; Homoisocitrate; L-Pyrrolysine; LysW-gamma-L-alpha-aminoadipate; LysW-gamma-L-alpha-aminoadipyl 6-phosphate; LysW-gamma-L-alpha-aminoadipate 6-semialdehyde; LysW-gamma-L-lysine; (2S,4S)-4-Hydroxy-2,3,4,5-tetrahydrodipicolinate; (2R,3R)-3-Methylornithine; (2R,3R)-3-Methylornithinyl-N6-lysine; (2R,3R)-3-Methylglutamyl-5-semialdehyde-N6-lysine

Modules complete in this genome:
* Lysine biosynthesis, succinyl-DAP pathway, aspartate => lysine (M00016)

Related pathways:
* Glycolysis / Gluconeogenesis; Citrate cycle (TCA cycle); Alanine, aspartate and glutamate metabolism; Glycine, serine and threonine metabolism; Lysine degradation; Peptidoglycan biosynthesis; Pyruvate metabolism
